One subsystem of metaCycRxns (SysBioChalmers/RAVEN), a genome-scale metabolic model of an organism or community that the file does not name: 5 reactions.

reaction | equation | compartment | EC | gene rule | PMID
D-Galacturonate ketol-isomerase | D-Galacturonate <=> D-Tagaturonate | several | 5.3.1.12 | - | -
D-Altronate:NAD+ 3-oxidoreductase | D-Altronate + NAD <=> D-Tagaturonate + NADH + H+ | several | 1.1.1.58 | - | -
D-Altronate hydro-lyase | D-Altronate => 2-keto-3-deoxygluconate + H2O | several | 4.2.1.7 | - | -
ATP:2-dehydro-3-deoxy-D-gluconate 6-phosphotransferase | 2-keto-3-deoxygluconate + ATP => 2-Keto-3-deoxy-6-phosphogluconate + ADP + H+ | several | 2.7.1.178, 2.7.1.45 | - | -
2-dehydro-3-deoxy-D-gluconate-6-phosphate | 2-Keto-3-deoxy-6-phosphogluconate => Glyceraldehyde3-phosphate + Pyruvate | several | 4.1.2.55, 4.1.2.14 | - | -

Subsystem: D-galacturonate degradation I